12842 (SBRG/Pseudomonas_putida_GEMs): Transport, Inner Membrane (part 2 of 2)
Organism: an organism or community that the file does not name
287 reactions and 238 genes.
The model file names no subsystems; reactions are grouped by the subsystem or pathway that their identifiers have in BiGG, VMH, KEGG or MetaCyc, so a group may be only a fragment of its pathway.

152. phosphatidate transport via ABC system n C160 periplasm (PA160abcpp)
   ATP [cytosol] + H2O [cytosol] + 1,2-dihexadecanoyl-sn-glycerol 3-phosphate [cytosol] → ADP [cytosol] + H+ [cytosol] + 1,2-dihexadecanoyl-sn-glycerol 3-phosphate [compartment p] + Phosphate [cytosol]
   Genes: PP_4935

153. phosphatidate transport via ABC system n C161 periplasm (PA161abcpp)
   ATP [cytosol] + H2O [cytosol] + 1,2-dihexadec-9-enoyl-sn-glycerol 3-phosphate [cytosol] → ADP [cytosol] + H+ [cytosol] + 1,2-dihexadec-9-enoyl-sn-glycerol 3-phosphate [compartment p] + Phosphate [cytosol]
   Genes: PP_4935

154. phosphatidate transport via ABC system n C180 periplasm (PA180abcpp)
   ATP [cytosol] + H2O [cytosol] + 1,2-dioctadecanoyl-sn-glycerol 3-phosphate [cytosol] → ADP [cytosol] + H+ [cytosol] + 1,2-dioctadecanoyl-sn-glycerol 3-phosphate [compartment p] + Phosphate [cytosol]
   Genes: PP_4935

155. phosphatidate transport via ABC system n C181 periplasm (PA181abcpp)
   ATP [cytosol] + H2O [cytosol] + 1,2-dioctadec-11-enoyl-sn-glycerol 3-phosphate [cytosol] → ADP [cytosol] + H+ [cytosol] + 1,2-dioctadec-11-enoyl-sn-glycerol 3-phosphate [compartment p] + Phosphate [cytosol]
   Genes: PP_4935

156. Phenylacetic acid transport via sodium symport MSF (PACt3)
   Sodium [compartment p] + Phenylacetic acid [compartment p] ⇌ Sodium [cytosol] + Phenylacetic acid [cytosol]
   Genes: PP_3272

157. Lead transport diffusion (PB2tpp)
   Pb2 [compartment p] → Pb2 [cytosol]

158. phosphatidylethanolamine transport via ABC system n C120 periplasm (PE120abcpp)
   ATP [cytosol] + H2O [cytosol] + Phosphatidylethanolamine (didodecanoyl, n-C12:0) [cytosol] → ADP [cytosol] + H+ [cytosol] + Phosphatidylethanolamine (didodecanoyl, n-C12:0) [compartment p] + Phosphate [cytosol]
   Genes: PP_4935
   MetaNetX MNXR102441

159. phosphatidylethanolamine transport via ABC system n C140 periplasm (PE140abcpp)
   ATP [cytosol] + H2O [cytosol] + Phosphatidylethanolamine (ditetradecanoyl, n-C14:0) [cytosol] → ADP [cytosol] + H+ [cytosol] + Phosphatidylethanolamine (ditetradecanoyl, n-C14:0) [compartment p] + Phosphate [cytosol]
   Genes: PP_4935
   MetaNetX MNXR102442

160. phosphatidylethanolamine transport via ABC system n C141 periplasm (PE141abcpp)
   ATP [cytosol] + H2O [cytosol] + Phosphatidylethanolamine (ditetradec-7-enoyl, n-C14:1) [cytosol] → ADP [cytosol] + H+ [cytosol] + Phosphatidylethanolamine (ditetradec-7-enoyl, n-C14:1) [compartment p] + Phosphate [cytosol]
   Genes: PP_4935
   MetaNetX MNXR102443

161. phosphatidylethanolamine transport via ABC system n C160 periplasm (PE160abcpp)
   ATP [cytosol] + H2O [cytosol] + Phosphatidylethanolamine (dihexadecanoyl, n-C16:0) [cytosol] → ADP [cytosol] + H+ [cytosol] + Phosphatidylethanolamine (dihexadecanoyl, n-C16:0) [compartment p] + Phosphate [cytosol]
   Genes: PP_4935

162. phosphatidylethanolamine transport via ABC system n C161 periplasm (PE161abcpp)
   ATP [cytosol] + H2O [cytosol] + Phosphatidylethanolamine (dihexadec-9enoyl, n-C16:1) [cytosol] → ADP [cytosol] + H+ [cytosol] + Phosphatidylethanolamine (dihexadec-9enoyl, n-C16:1) [compartment p] + Phosphate [cytosol]
   Genes: PP_4935
   MetaNetX MNXR102445

163. phosphatidylethanolamine transport via ABC system n C180 periplasm (PE180abcpp)
   ATP [cytosol] + H2O [cytosol] + Phosphatidylethanolamine (dioctadecanoyl, n-C18:0) [cytosol] → ADP [cytosol] + H+ [cytosol] + Phosphatidylethanolamine (dioctadecanoyl, n-C18:0) [compartment p] + Phosphate [cytosol]
   Genes: PP_4935

164. phosphatidylethanolamine transport via ABC system n C181 periplasm (PE181abcpp)
   ATP [cytosol] + H2O [cytosol] + Phosphatidylethanolamine (dioctadec-11-enoyl, n-C18:1) [cytosol] → ADP [cytosol] + H+ [cytosol] + Phosphatidylethanolamine (dioctadec-11-enoyl, n-C18:1) [compartment p] + Phosphate [cytosol]
   Genes: PP_4935
   MetaNetX MNXR102459

165. phosphatidylglycerol transport via ABC system n C120 periplasm (PG120abcpp)
   ATP [cytosol] + H2O [cytosol] + Phosphatidylglycerol (didodecanoyl, n-C12:0) [cytosol] → ADP [cytosol] + H+ [cytosol] + Phosphatidylglycerol (didodecanoyl, n-C12:0) [compartment p] + Phosphate [cytosol]
   Genes: PP_4935
   MetaNetX MNXR102516

166. phosphatidylglycerol transport via ABC system n C140 periplasm (PG140abcpp)
   ATP [cytosol] + H2O [cytosol] + Phosphatidylglycerol (ditetradecanoyl, n-C14:0) [cytosol] → ADP [cytosol] + H+ [cytosol] + Phosphatidylglycerol (ditetradecanoyl, n-C14:0) [compartment p] + Phosphate [cytosol]
   Genes: PP_4935
   MetaNetX MNXR102517

167. phosphatidylglycerol transport via ABC system n C141 periplasm (PG141abcpp)
   ATP [cytosol] + H2O [cytosol] + Phosphatidylglycerol (ditetradec-7-enoyl, n-C14:1) [cytosol] → ADP [cytosol] + H+ [cytosol] + Phosphatidylglycerol (ditetradec-7-enoyl, n-C14:1) [compartment p] + Phosphate [cytosol]
   Genes: PP_4935
   MetaNetX MNXR102518

168. phosphatidylglycerol transport via ABC system n C160 periplasm (PG160abcpp)
   ATP [cytosol] + H2O [cytosol] + Phosphatidylglycerol (dihexadecanoyl, n-C16:0) [cytosol] → ADP [cytosol] + H+ [cytosol] + Phosphatidylglycerol (dihexadecanoyl, n-C16:0) [compartment p] + Phosphate [cytosol]
   Genes: PP_4935

169. phosphatidylglycerol transport via ABC system n C161 periplasm (PG161abcpp)
   ATP [cytosol] + H2O [cytosol] + Phosphatidylglycerol (dihexadec-9-enoyl, n-C16:1) [cytosol] → ADP [cytosol] + H+ [cytosol] + Phosphatidylglycerol (dihexadec-9-enoyl, n-C16:1) [compartment p] + Phosphate [cytosol]
   Genes: PP_4935

170. phosphatidylglycerol transport via ABC system n C180 periplasm (PG180abcpp)
   ATP [cytosol] + H2O [cytosol] + Phosphatidylglycerol (dioctadecanoyl, n-C18:0) [cytosol] → ADP [cytosol] + H+ [cytosol] + Phosphatidylglycerol (dioctadecanoyl, n-C18:0) [compartment p] + Phosphate [cytosol]
   Genes: PP_4935

171. phosphatidylglycerol transport via ABC system n C181 periplasm (PG181abcpp)
   ATP [cytosol] + H2O [cytosol] + Phosphatidylglycerol (dioctadec-11-enoyl, n-C18:1) [cytosol] → ADP [cytosol] + H+ [cytosol] + Phosphatidylglycerol (dioctadec-11-enoyl, n-C18:1) [compartment p] + Phosphate [cytosol]
   Genes: PP_4935
   MetaNetX MNXR102524

172. phosphatidylglycerophosphate transport via ABC system n C120 periplasm (PGP120abcpp)
   ATP [cytosol] + H2O [cytosol] + Phosphatidylglycerophosphate (didodecanoyl, n-C12:0) [cytosol] → ADP [cytosol] + H+ [cytosol] + Phosphatidylglycerophosphate (didodecanoyl, n-C12:0) [compartment p] + Phosphate [cytosol]
   Genes: PP_4935
   MetaNetX MNXR102550

173. phosphatidylglycerophosphate transport via ABC system n C140 periplasm (PGP140abcpp)
   ATP [cytosol] + H2O [cytosol] + Phosphatidylglycerophosphate (ditetradecanoyl, n-C14:0) [cytosol] → ADP [cytosol] + H+ [cytosol] + Phosphatidylglycerophosphate (ditetradecanoyl, n-C14:0) [compartment p] + Phosphate [cytosol]
   Genes: PP_4935
   MetaNetX MNXR102551

174. phosphatidylglycerophosphate transport via ABC system n C141 periplasm (PGP141abcpp)
   ATP [cytosol] + H2O [cytosol] + Phosphatidylglycerophosphate (ditetradec-7-enoyl, n-C14:1) [cytosol] → ADP [cytosol] + H+ [cytosol] + Phosphatidylglycerophosphate (ditetradec-7-enoyl, n-C14:1) [compartment p] + Phosphate [cytosol]
   Genes: PP_4935
   MetaNetX MNXR102552

175. phosphatidylglycerophosphate transport via ABC system n C160 periplasm (PGP160abcpp)
   ATP [cytosol] + H2O [cytosol] + Phosphatidylglycerophosphate (dihexadecanoyl, n-C16:0) [cytosol] → ADP [cytosol] + H+ [cytosol] + Phosphatidylglycerophosphate (dihexadecanoyl, n-C16:0) [compartment p] + Phosphate [cytosol]
   Genes: PP_4935

176. phosphatidylglycerophosphate transport via ABC system n C161 periplasm (PGP161abcpp)
   ATP [cytosol] + H2O [cytosol] + Phosphatidylglycerophosphate (dihexadec-9-enoyl, n-C16:1) [cytosol] → ADP [cytosol] + H+ [cytosol] + Phosphatidylglycerophosphate (dihexadec-9-enoyl, n-C16:1) [compartment p] + Phosphate [cytosol]
   Genes: PP_4935

177. phosphatidylglycerophosphate transport via ABC system n C180 periplasm (PGP180abcpp)
   ATP [cytosol] + H2O [cytosol] + Phosphatidylglycerophosphate (dioctadecanoyl, n-C18:0) [cytosol] → ADP [cytosol] + H+ [cytosol] + Phosphatidylglycerophosphate (dioctadecanoyl, n-C18:0) [compartment p] + Phosphate [cytosol]
   Genes: PP_4935

178. phosphatidylglycerophosphate transport via ABC system n C181 periplasm (PGP181abcpp)
   ATP [cytosol] + H2O [cytosol] + Phosphatidylglycerophosphate (dioctadec-11-enoyl, n-C18:1) [cytosol] → ADP [cytosol] + H+ [cytosol] + Phosphatidylglycerophosphate (dioctadec-11-enoyl, n-C18:1) [compartment p] + Phosphate [cytosol]
   Genes: PP_4935
   MetaNetX MNXR102558

179. L phenylalanine reversible transport via proton symport periplasm (PHEt2rpp)
   H+ [compartment p] + L-Phenylalanine [compartment p] ⇌ H+ [cytosol] + L-Phenylalanine [cytosol]
   Genes: PP_4492 or PP_4495 or PP_0927

180. phenylpyruvate transport in via proton symport (PHPYRtpp)
   H+ [compartment p] + Phenylpyruvate [compartment p] ⇌ H+ [cytosol] + Phenylpyruvate [cytosol]

181. phosphate transport inout via three Na symporter periplasm (PIt7ipp)
   3 Sodium [compartment p] + Phosphate [compartment p] → 3 Sodium [cytosol] + Phosphate [cytosol]
   Genes: PP_0145 Closed in the default model.

182. Pantothenate sodium symporter periplasm (PNTOt4pp)
   Sodium [compartment p] + (R)-Pantothenate [compartment p] → Sodium [cytosol] + (R)-Pantothenate [cytosol]
   Genes: PP_4524

183. NaPropionate symporter periplasm (PPAt4pp)
   Sodium [compartment p] + Propionate (n-C3:0) [compartment p] → Sodium [cytosol] + Propionate (n-C3:0) [cytosol]
   MetaNetX MNXR103093

184. pyrrolo quinoline quinone transport inner membrane (PQQH2tpp)
   Reduced pyrroloquinoline-quinone [cytosol] ⇌ Reduced pyrroloquinoline-quinone [compartment p]

185. pyrrolo quinoline quinone transport inner membrane (PQQtpp)
   Pyrroloquinoline-quinone [cytosol] ⇌ Pyrroloquinoline-quinone [compartment p]

186. L Prolinylglycine Pro Gly transport via ABC system periplasm (PROGLYabcpp)
   ATP [cytosol] + H2O [cytosol] + L-Prolinylglycine [compartment p] → ADP [cytosol] + H+ [cytosol] + Phosphate [cytosol] + L-Prolinylglycine [cytosol]
   Genes: (PP_0882 or PP_0884 or PP_0885) and PP_0881 and PP_0880 and PP_0879 and PP_0878

187. L proline transport via ABC system periplasm (PROabcpp)
   ATP [cytosol] + H2O [cytosol] + L-Proline [compartment p] → ADP [cytosol] + H+ [cytosol] + Phosphate [cytosol] + L-Proline [cytosol]
   Genes: (PP_1297 and PP_1299 and PP_1300 and PP_1298) or (PP_0868 and (PP_0869 or PP_0871) and PP_0870)

188. L proline transport in via proton symport periplam (PROt2rpp)
   H+ [compartment p] + L-Proline [compartment p] → H+ [cytosol] + L-Proline [cytosol]
   Genes: PP_2914 or PP_5031 or PP_1059

189. NaProline L symporter periplasm (PROt4pp)
   Sodium [compartment p] + L-Proline [compartment p] → Sodium [cytosol] + L-Proline [cytosol]
   Genes: PP_4946

190. putrescine transport via ABC system periplasm (PTRCabcpp), EC 3.6.3.31
   ATP [cytosol] + H2O [cytosol] + Putrescine [compartment p] → ADP [cytosol] + H+ [cytosol] + Phosphate [cytosol] + Putrescine [cytosol]
   Genes: (PP_0411 and PP_0413 and PP_0414 and PP_0412) or (PP_5180 and PP_5179 and PP_5178 and PP_5177) or (PP_5181 and PP_5179 and PP_5178 and PP_5177) or (PP_3147 and PP_5179 and PP_5178 and PP_5177) or (PP_5341 and PP_5179 and PP_5178 and PP_5177) or (PP_0873 and PP_5179 and PP_5178 and PP_5177)

191. putrescine transport in via proton symport (PTRCt2pp)
   H+ [compartment p] + Putrescine [compartment p] → H+ [cytosol] + Putrescine [cytosol]
   Genes: PP_1229 or PP_2586

192. pyridoxamine import (PYDAMtpp)
   Pyridoxamine [compartment p] → Pyridoxamine [cytosol]

193. p methyltoluene passive diffusion (P_XYLtpp)
   P-methyltoluene [compartment p] → P-methyltoluene [cytosol]

194. Quinateproton symport transport (QUINtpp)
   H+ [compartment p] + Quinate [compartment p] ⇌ H+ [cytosol] + Quinate [cytosol]
   Genes: PP_2553

195. R 3 Hydroxy acid transport diffusion C100 periplasm (RHA100tpp)
   3 hydroxydecanoic acid [compartment p] ⇌ 3 hydroxydecanoic acid [cytosol]

196. R 3 Hydroxy acid transport diffusion C101 periplasm (RHA101tpp)
   3 Hydroxy 4Z decenic acid [compartment p] ⇌ 3 Hydroxy 4Z decenic acid [cytosol]

197. R 3 Hydroxy acid transport diffusion C120 periplasm (RHA120tpp)
   3 Hydroxydodecanoic acid [compartment p] ⇌ 3 Hydroxydodecanoic acid [cytosol]

198. R 3 Hydroxy acid transport diffusion C121d6 periplasm (RHA121d6tpp)
   3 Hydroxydodecanoic 6 en acid [compartment p] ⇌ 3 Hydroxydodecanoic 6 en acid [cytosol]

199. R 3 Hydroxy acid transport diffusion C121 periplasm (RHA121tpp)
   3 Hydroxydodecanoic 5 en acid [compartment p] ⇌ 3 Hydroxydodecanoic 5 en acid [cytosol]

200. R 3 Hydroxy acid transport diffusion C140 periplasm (RHA140tpp)
   3 Hydroxytetradecanoic acid [compartment p] ⇌ 3 Hydroxytetradecanoic acid [cytosol]

201. R 3 Hydroxy acid transport diffusion C141 periplasm (RHA141d5tpp)
   3 hydroxy 5Z tetradecenic acid [compartment p] ⇌ 3 hydroxy 5Z tetradecenic acid [cytosol]

202. R 3 Hydroxy acid transport diffusion C141 periplasm (RHA141tpp)
   3 hydroxy cis myristol 7 en [compartment p] ⇌ 3 hydroxy cis myristol 7 en [cytosol]

203. R 3 Hydroxy acid transport diffusion C142 periplasm (RHA142tpp)
   3 hydroxy 5Z 8Z tetradecedienic acid [compartment p] ⇌ 3 hydroxy 5Z 8Z tetradecedienic acid [cytosol]

204. R 3 Hydroxy acid transport diffusion C160 periplasm (RHA160tpp)
   3 Hydroxyhexadecanoic acid [compartment p] ⇌ 3 Hydroxyhexadecanoic acid [cytosol]

205. R 3 Hydroxy acid transport diffusion C50 periplasm (RHA50tpp)
   3 Hydroxypentanoic acid [compartment p] ⇌ 3 Hydroxypentanoic acid [cytosol]

206. R 3 Hydroxy acid transport diffusion C60 periplasm (RHA60tpp)
   3 hydroxyhexanoic acid [compartment p] ⇌ 3 hydroxyhexanoic acid [cytosol]

207. R 3 Hydroxy acid transport diffusion C70 periplasm (RHA70tpp)
   3 hydroxyheptanoic acid [compartment p] ⇌ 3 hydroxyheptanoic acid [cytosol]

208. R 3 Hydroxy acid transport diffusion C80 periplasm (RHA80tpp)
   3 hydroxyoctanoic acid [compartment p] ⇌ 3 hydroxyoctanoic acid [cytosol]

209. R 3 Hydroxy acid transport diffusion C90 periplasm (RHA90tpp)
   3 hydroxynonanoic acid [compartment p] ⇌ 3 hydroxynonanoic acid [cytosol]

210. R 3 Hydroxyphenyl acid transport diffusion C100 periplasm (RHAP100tpp)
   3 Hydroxy 10 phenyldecanoic acid [compartment p] ⇌ 3 Hydroxy 10 phenyldecanoic acid [cytosol]

211. R 3 Hydroxyphenyl acid transport diffusion C40 periplasm (RHAP40tpp)
   3 Hydroxyphenylbutanoic acid [compartment p] ⇌ 3 Hydroxyphenylbutanoic acid [cytosol]

212. R 3 Hydroxyphenyl acid transport diffusion C50 periplasm (RHAP50tpp)
   3 Hydroxy 5 phenylpentanoic acic [compartment p] ⇌ 3 Hydroxy 5 phenylpentanoic acic [cytosol]

213. R 3 Hydroxyphenyl acid transport diffusion C60 periplasm (RHAP60tpp)
   3 Hydroxy 6 phenylhexanoic acid [compartment p] ⇌ 3 Hydroxy 6 phenylhexanoic acid [cytosol]

214. R 3 Hydroxyphenyl acid transport diffusion C70 periplasm (RHAP70tpp)
   3 Hydroxy 7 phenylheptanoic acid [compartment p] ⇌ 3 Hydroxy 7 phenylheptanoic acid [cytosol]

215. R 3 Hydroxyphenyl acid transport diffusion C80 periplasm (RHAP80tpp)
   3 Hydroxy 8 phenyloctanoic acid [compartment p] ⇌ 3 Hydroxy 8 phenyloctanoic acid [cytosol]

216. R 3 Hydroxyphenyl acid transport diffusion C90 periplasm (RHAP90tpp)
   3 Hydroxy 9 phenylnonanoic acid [compartment p] ⇌ 3 Hydroxy 9 phenylnonanoic acid [cytosol]

217. R 3 Hydroxyacetylthio acid transport diffusion C40 periplasm (RHAT40tpp)
   3 Hydroxy 4 acetylthiobutanoic acid [compartment p] ⇌ 3 Hydroxy 4 acetylthiobutanoic acid [cytosol]

218. R 3 Hydroxyacetylthio acid transport diffusion C60 periplasm (RHAT60tpp)
   3 Hydroxy 6acetylthiohexanoic acid [compartment p] ⇌ 3 Hydroxy 6acetylthiohexanoic acid [cytosol]

219. D ribose transport via ABC system periplasm (RIBabcpp), EC 3.6.3.17
   ATP [cytosol] + H2O [cytosol] + D-Ribose [compartment p] → ADP [cytosol] + H+ [cytosol] + Phosphate [cytosol] + D-Ribose [cytosol]
   Genes: PP_2455 and PP_2454 and PP_2456 and rbsD [PP_2459]

220. antimonite ireversible transport via symport periplasm (SBO3rt2pp)
   H+ [compartment p] + Antimonite [compartment p] → H+ [cytosol] + Antimonite [cytosol]

221. L serine reversible transport via proton symport periplasm (SERt2rpp)
   H+ [compartment p] + L-Serine [compartment p] ⇌ H+ [cytosol] + L-Serine [cytosol]
   Genes: PP_3589

222. L serine via sodium symport periplasm (SERt4pp)
   Sodium [compartment p] + L-Serine [compartment p] → Sodium [cytosol] + L-Serine [cytosol]
   Genes: PP_2443

223. shikimate transport in via proton symport periplasm (SKMt2pp)
   H+ [compartment p] + Shikimate [compartment p] → H+ [cytosol] + Shikimate [cytosol]
   Genes: PP_2553

224. sulfite transport via ABC system periplasm (SO3abcpp)
   ATP [cytosol] + H2O [cytosol] + Sulfite [compartment p] → ADP [cytosol] + H+ [cytosol] + Phosphate [cytosol] + Sulfite [cytosol]
   Genes: (PP_5168 and PP_5170 and PP_5169 and PP_4305) or (PP_5168 and PP_5171 and PP_5170 and PP_5169)
   MetaNetX MNXR104458

225. sulfate transport via sodium symport (SO4t4pp_1)
   Sodium [compartment p] + Sulfate [compartment p] → Sodium [cytosol] + Sulfate [cytosol]
   Genes: PP_3931

226. spermidine transport via ABC system periplasm (SPMDabcpp), EC 3.6.3.31
   ATP [cytosol] + H2O [cytosol] + Spermidine [compartment p] → ADP [cytosol] + H+ [cytosol] + Phosphate [cytosol] + Spermidine [cytosol]
   Genes: PP_0411 and PP_0413 and PP_0414 and PP_0412

227. sulfoacetate transport via ABC system periplasm (SULFACabcpp)
   ATP [cytosol] + H2O [cytosol] + Sulfoacetate [compartment p] → ADP [cytosol] + H+ [cytosol] + Phosphate [cytosol] + Sulfoacetate [cytosol]
   Genes: (PP_0233 and PP_0232 and PP_0231) or (PP_0237 and PP_0240 and PP_0239)

228. T4HCINNM transport via diffusion periplasm (T4HCINNMtpp)
   Trans 4 Hydroxycinnamate [compartment p] ⇌ Trans 4 Hydroxycinnamate [cytosol]

229. taurine transport via ABC system periplasm (TAURabcpp), EC 3.6.3.36
   ATP [cytosol] + H2O [cytosol] + Taurine [compartment p] → ADP [cytosol] + H+ [cytosol] + Phosphate [cytosol] + Taurine [cytosol]
   Genes: (PP_0233 and PP_0232 and PP_0231) or (PP_0237 and PP_0240 and PP_0239)

230. Thiocyanate transport via diffusion periplasm to periplasm (TCYNTtpp)
   Thiocyanate [compartment p] ⇌ Thiocyanate [cytosol]
   Genes: PP_s0001

231. thioldisulfide reductase DsbC (TDSR1)
   Protein disulfide isomerase II (oxidized) [compartment p] + Fused thiol:disulfide interchange protein (reduced) [cytosol] → Protein disulfide isomerase II (reduced) [compartment p] + Fused thiol:disulfide interchange protein (oxidized) [cytosol]
   Genes: (PP_1469 and PP_0561) or (PP_1469 and PP_4235)

232. thioldisulfide reductase DsbG (TDSR2)
   Fused thiol:disulfide interchange protein (reduced) [cytosol] + Periplasmic disulfide isomerase/thiol-disulphide oxidase (oxidized) [compartment p] → Fused thiol:disulfide interchange protein (oxidized) [cytosol] + Periplasmic disulfide isomerase/thiol-disulphide oxidase (reduced) [compartment p]
   Genes: (PP_4235 and PP_4237) or (PP_0561 and PP_4237)

233. thymine transport out via proton antiport periplasm (THYMt4pp)
   H+ [compartment p] + Thymine [compartment p] → H+ [cytosol] + Thymine [cytosol]
   Genes: PP_4035

234. Trinitrotoluene transport via diffusion periplasm to cytosol irreversible (TNTtpp)
   2 4 6 Trinitrotoluene [compartment p] → 2 4 6 Trinitrotoluene [cytosol]

235. Toluene transport via diffusion (TOLtpp)
   Toluene [compartment p] → Toluene [cytosol]

236. L tryptophan reversible transport via proton symport periplasm (TRPt2rpp)
   H+ [compartment p] + L-Tryptophan [compartment p] ⇌ H+ [cytosol] + L-Tryptophan [cytosol]
   Genes: PP_0927 or PP_4492

237. Tetracycline transport (TTRCYCt2pp)
   H+ [compartment p] + Tetracycline [compartment p] → H+ [cytosol] + Tetracycline [cytosol]

238. L tyrosine reversible transport via proton symport periplasm (TYRt2rpp)
   H+ [compartment p] + L-Tyrosine [compartment p] ⇌ H+ [cytosol] + L-Tyrosine [cytosol]
   Genes: PP_4492 or PP_4495 or PP_0927

239. uracil transport in via proton symport periplasm (URAt2pp)
   H+ [compartment p] + Uracil [compartment p] → H+ [cytosol] + Uracil [cytosol]
   Genes: PP_0745 or PP_4290 or PP_3992 or PP_4643

240. urea reversible transport via proton symport 2 H (UREA2t2pp)
   2 H+ [compartment p] + Urea [compartment p] → 2 H+ [cytosol] + Urea [cytosol]
   Genes: PP_4302

241. Urea transport via facilitate diffusion periplasm (UREAtpp)
   Urea [compartment p] ⇌ Urea [cytosol]
   Genes: PP_1076

242. L valine transport via ABC system periplasm (VALabcpp)
   ATP [cytosol] + H2O [cytosol] + L-Valine [compartment p] → ADP [cytosol] + H+ [cytosol] + Phosphate [cytosol] + L-Valine [cytosol]
   Genes: (PP_1137 and PP_1138 and PP_1139 and PP_1140 and PP_1141) or (PP_4863 and PP_4864 and PP_4866 and PP_4867 and PP_4865) or (PP_1137 and PP_1138 and PP_1139 and PP_1140 and PP_1141) or (PP_1297 and PP_1299 and PP_1300 and PP_1298)

243. L valine reversible transport via proton symport periplasm (VALt2rpp)
   H+ [compartment p] + L-Valine [compartment p] ⇌ H+ [cytosol] + L-Valine [cytosol]
   Genes: PP_4184

244. Vanillateproton symport transport (VANKpp)
   H+ [compartment p] + Vanillate [compartment p] ⇌ H+ [cytosol] + Vanillate [cytosol]
   Genes: PP_3740

245. Vanillinproton symport transport (VNLNpp)
   H+ [compartment p] + Vanillin [compartment p] ⇌ H+ [cytosol] + Vanillin [cytosol]
   Genes: PP_3740

246. xanthine transport in via proton symport periplasm (XANt2pp)
   H+ [compartment p] + Xanthine [compartment p] → H+ [cytosol] + Xanthine [cytosol]
   Genes: PP_3992 or PP_0745 or PP_4290 or PP_4643

247. N_Acetylmethionine_sulfoximine transport citoplasm (ACMTSOXINtpp)
   N Acetylmethionine sulfoximine [compartment p] ⇌ N Acetylmethionine sulfoximine [cytosol]

248. N_Acetylphosphinothricin transport citoplasm (ACPHPHITRNtpp)
   N Acetylphosphinothricin [compartment p] ⇌ N Acetylphosphinothricin [cytosol]

249. D2ONE transport via diffusion periplasm (D2ONEtpp)
   2 Decanone [compartment p] ⇌ 2 Decanone [cytosol]

250. D3ONE transport via diffusion periplasm (D3ONEtpp)
   3 Decanone [compartment p] ⇌ 3 Decanone [cytosol]

251. D4ONE transport via diffusion periplasm (D4ONEtpp)
   4 Decanone [compartment p] ⇌ 4 Decanone [cytosol]

252. Methionine_sulfoximine transport citoplasm (MTSOXINtpp)
   Methionine sulfoximine [compartment p] ⇌ Methionine sulfoximine [cytosol]

253. N2ONE transport via diffusion periplasm (N2ONEtpp)
   2 Nonanone [compartment p] ⇌ 2 Nonanone [cytosol]

254. L_Phosphinothricin transport citoplasm (PPTRNtpp)
   L Phosphinothricin [compartment p] ⇌ L Phosphinothricin [cytosol]

255. UND2ONE transport via diffusion periplasm (UND2ONEtpp)
   2 Undecanone [compartment p] ⇌ 2 Undecanone [cytosol]

256. D Tagatose transport via PEPPyr PTS periplasm (TAGptspp)
   Phosphoenolpyruvate [cytosol] + D-Tagatose [compartment p] → Pyruvate [cytosol] + D-Tagatose-1-phosphate [cytosol]
   Genes: None [STM3255] and None [STM3256] and PtsI [STM2432]
   MetaNetX MNXR104711

257. (R)-Propane-1,2-diol facilitated transport (periplasm) (12PPDRtpp)
   (R)-Propane-1,2-diol [compartment p] ⇌ (R)-Propane-1,2-diol [cytosol]

258. N-Acetyl-D-glucosamine transport via PEP:Pyr PTS  (periplasm) (ACGAptspp)
   N-Acetyl-D-glucosamine [compartment p] + Phosphoenolpyruvate [cytosol] → N-Acetyl-D-glucosamine 6-phosphate [cytosol] + Pyruvate [cytosol]
   Genes: (ptsI [b2416] and crr [b2417] and ptsH [b2415] and ptsG [b1101]) or (ptsH [b2415] and ptsI [b2416] and nagE [b0679])

259. N-acetyl-D-mannosamine transport via PTS  (periplasm) (ACMANAptspp)
   N-Acetyl-D-mannosamine [compartment p] + Phosphoenolpyruvate [cytosol] → N-Acetyl-D-mannosamine 6-phosphate [cytosol] + Pyruvate [cytosol]
   Genes: ptsH [b2415] and manY [b1818] and ptsI [b2416] and manX [b1817] and manZ [b1819]

260. N-acetylneuraminate proton symport (periplasm) (ACNAMt2pp)
   N-Acetylneuraminate [compartment p] + H+ [compartment p] → N-Acetylneuraminate [cytosol] + H+ [cytosol]
   Genes: nanT [b3224]

261. D-allose transport via ABC system (periplasm) (ALLabcpp)
   D-Allose [compartment p] + ATP [cytosol] + H2O [cytosol] → ADP [cytosol] + D-Allose [cytosol] + H+ [cytosol] + Phosphate [cytosol]
   Genes: alsA [b4087] and alsB [b4088] and alsC [b4086]

262. Butyrate transport via proton symport, reversible (periplasm) (BUTt2rpp)
   Butyrate (n-C4:0) [compartment p] + H+ [compartment p] ⇌ Butyrate (n-C4:0) [cytosol] + H+ [cytosol]
   Genes: atoE [b2223]

263. Dihydroxyacetone transport via facilitated diffusion (periplasm) (DHAtpp)
   Dihydroxyacetone [compartment p] ⇌ Dihydroxyacetone [cytosol]

264. L-fucose transport via proton symport (periplasm) (FUCtpp)
   L-Fucose [compartment p] + H+ [compartment p] ⇌ L-Fucose [cytosol] + H+ [cytosol]
   Genes: fucP [b2801]

265. D-galactose transport via ABC system (periplasm) (GALabcpp), EC 3.6.3.17
   ATP [cytosol] + D-Galactose [compartment p] + H2O [cytosol] → ADP [cytosol] + D-Galactose [cytosol] + H+ [cytosol] + Phosphate [cytosol]
   Genes: (mglC [b2148] and mglA [b2149] and mglB [b2150]) or (ytfQ [b4227] and ytfT [b4230] and ytfR [b4485] and yjfF [b4231])

266. Galactitol transport via PEP:Pyr PTS (periplasm) (GALTptspp)
   Galactitol [compartment p] + Phosphoenolpyruvate [cytosol] → Galactitol 1-phosphate [cytosol] + Pyruvate [cytosol]
   Genes: gatC [b2092] and ptsH [b2415] and gatA [b2094] and gatB [b2093] and ptsI [b2416]

267. D-glucosamine transport via PEP:Pyr PTS (periplasm) (GAMptspp)
   D-Glucosamine [compartment p] + Phosphoenolpyruvate [cytosol] → D-Glucosamine 6-phosphate [cytosol] + Pyruvate [cytosol]
   Genes: ptsH [b2415] and ptsI [b2416] and manZ [b1819] and manX [b1817] and manY [b1818]

268. Glycerol-3-phosphate : phosphate antiporter (periplasm) (GLYC3Pt6pp)
   Glycerol 3-phosphate [compartment p] + Phosphate [cytosol] → Glycerol 3-phosphate [cytosol] + Phosphate [compartment p]
   Genes: glpT [b2240]

269. L-Lyxose transport via proton symport (periplasm) (LYXt2pp)
   H+ [compartment p] + L-Lyxose [compartment p] → H+ [cytosol] + L-Lyxose [cytosol]
   Genes: rhaT [b3907]

270. 1-O-methyl-Beta-D-glucuronate transport via proton symport (periplasm) (METGLCURt2pp)
   H+ [compartment p] + 1-O-methyl-Beta-D-glucuronate [compartment p] → H+ [cytosol] + 1-O-methyl-Beta-D-glucuronate [cytosol]
   Genes: uidB [b1616]

271. Mannitol transport via PEP:Pyr PTS (periplasm) (MNLptspp)
   D-Mannitol [compartment p] + Phosphoenolpyruvate [cytosol] → D-Mannitol 1-phosphate [cytosol] + Pyruvate [cytosol]
   Genes: (ptsH [b2415] and mtlA [b3599] and ptsI [b2416]) or (ptsH [b2415] and cmtB [b2934] and cmtA [b2933] and ptsI [b2416]) or (ptsH [b2415] and srlB [b2704] and srlA [b2702] and srlE [b2703] and ptsI [b2416])

272. D-sorbitol transport via PEP:Pyr PTS (periplasm) (SBTptspp)
   Phosphoenolpyruvate [cytosol] + D-Sorbitol [compartment p] → Pyruvate [cytosol] + D-Sorbitol 6-phosphate [cytosol]
   Genes: ptsI [b2416] and srlB [b2704] and srlE [b2703] and srlA [b2702] and ptsH [b2415]

273. Uridine transport in via proton symport (periplasm) (URIt2pp)
   H+ [compartment p] + Uridine [compartment p] → H+ [cytosol] + Uridine [cytosol]
   Rhea http://identifiers.org/rhea/29951, http://identifiers.org/rhea/29952

274. L arabinose transport via proton antiport periplasm (ARBt3ipp)
   L-Arabinose [cytosol] + H+ [compartment p] → L-Arabinose [compartment p] + H+ [cytosol]
   Genes: PP_2428
   MetaNetX MNXR95937

275. L-arabinose transport via ABC system (periplasm) (ARBabcpp), EC 3.6.3.17
   L-Arabinose [compartment p] + ATP [cytosol] + H2O [cytosol] → ADP [cytosol] + L-Arabinose [cytosol] + H+ [cytosol] + Phosphate [cytosol]
   Genes: araH [b4460] and araF [b1901] and araG [b1900]

276. L-arabinose transport via proton symport (periplasm) (ARBt2rpp)
   L-Arabinose [compartment p] + H+ [compartment p] → L-Arabinose [cytosol] + H+ [cytosol]
   Genes: a12842_02736

277. L cysteine uptake via ABC system periplasm (CYSabcpp), EC 3.6.3.21
   ATP [cytosol] + L-Cysteine [compartment p] + H2O [cytosol] → ADP [cytosol] + L-Cysteine [cytosol] + H+ [cytosol] + Phosphate [cytosol]
   Genes: PP_0225 and PP_0227 and PP_0226

278. L cysteine export via facilitated transport (CYStpp)
   L-Cysteine [cytosol] → L-Cysteine [compartment p]
   Genes: PP_2872

279. L homoserineserine efflux via proton symport (HOMt2pp)
   H+ [compartment p] + L-Homoserine [cytosol] → H+ [cytosol] + L-Homoserine [compartment p]
   Genes: PP_2239

280. L homoserine via proton symport (HOMtpp)
   H+ [compartment p] + L-Homoserine [compartment p] → H+ [cytosol] + L-Homoserine [cytosol]

281. protoheme transport via ABC system periplasm to cytosol (PHEME2abcpp)
   ATP [cytosol] + H2O [cytosol] + Protoheme [compartment p] → ADP [cytosol] + H+ [cytosol] + Protoheme [cytosol] + Phosphate [cytosol]
   Genes: PP_4689 and PP_4687 and PP_4688 and PP_4686

282. protoheme transport via ABC system periplasm (PHEMEabcpp), EC 3.6.3.41
   ATP [cytosol] + H2O [cytosol] + Protoheme [cytosol] → ADP [cytosol] + H+ [cytosol] + Protoheme [compartment p] + Phosphate [cytosol]
   Genes: PP_4327 and PP_4326 and PP_4325

283. succinate transport via proton symport 2 H periplasm (SUCCt2_2pp)
   2 H+ [compartment p] + Succinate [compartment p] → 2 H+ [cytosol] + Succinate [cytosol]
   Genes: PP_1188 or PP_2255

284. Tartrate/succinate antiporter (periplasm) (TARTRt7pp)
   Succinate [cytosol] + L-tartrate [compartment p] ⇌ Succinate [compartment p] + L-tartrate [cytosol]
   Genes: ttdT [b3063]

285. L threonine transport via ABC system periplasm (THRabcpp)
   ATP [cytosol] + H2O [cytosol] + L-Threonine [compartment p] → ADP [cytosol] + H+ [cytosol] + Phosphate [cytosol] + L-Threonine [cytosol]
   Genes: PP_1137 and PP_1138 and PP_1139 and PP_1140 and PP_1141

286. L threonine efflux transport via proton antiport periplasm (THRt2pp)
   H+ [compartment p] + L-Threonine [cytosol] → H+ [cytosol] + L-Threonine [compartment p]
   Genes: PP_2239

287. L threonine via sodium symport periplasm (THRt4pp)
   Sodium [compartment p] + L-Threonine [compartment p] → Sodium [cytosol] + L-Threonine [cytosol]
   Genes: PP_2443